# Fructose and mannose metabolism - Undibacterium sp. YM2
KEGG pathway uny00051
Organism: Undibacterium sp. YM2 (Prokaryotes > Bacteria > Betaproteobacteria > Undibacterium)
Projected from a reference pathway through KEGG orthologs, so not all of it need apply to this organism.
Only part of this genome's gene assignments is listed here.
Class: Metabolism > Carbohydrate metabolism

Reactions:
  GDP-mannose => GDP-4-dehydro-6-deoxy-D-mannose. GDP-mannose <=> GDP-4-dehydro-6-deoxy-D-mannose + H2O (R00888, EC 4.2.1.47). Catalysed by GDPmannose 4,6-dehydratase: gmd (UNDYM_5265).
  D-Fructose => D-Fructose 6-phosphate. ATP + D-Fructose <=> ADP + D-Fructose 6-phosphate (R00760, EC 2.7.1.4). Catalysed by fructokinase: pfkB (UNDYM_3677).
  D-Fructose 1,6-bisphosphate => D-Fructose 6-phosphate. D-Fructose 1,6-bisphosphate + H2O <=> D-Fructose 6-phosphate + Orthophosphate (R00762, EC 3.1.3.11). Catalysed by fructose-1,6-bisphosphatase I: fbp (UNDYM_3330).
  D-Fructose 1,6-bisphosphate <=> D-Glyceraldehyde 3-phosphate. D-Fructose 1,6-bisphosphate <=> Glycerone phosphate + D-Glyceraldehyde 3-phosphate (R01068, EC 4.1.2.13). Catalysed by fructose-bisphosphate aldolase, class II: cbbA (UNDYM_3865).
  D-Glyceraldehyde 3-phosphate <=> Glycerone phosphate (R01015, EC 5.3.1.1). Catalysed by triosephosphate isomerase (TIM): tpiA (UNDYM_3095).
  D-Fructose 1-phosphate <=> Glycerone phosphate + D-Glyceraldehyde (R02568, EC 4.1.2.13). Catalysed by fructose-bisphosphate aldolase, class II: cbbA.
  L-Rhamnose <=> L-Rhamnulose (R02437, EC 5.3.1.14). Catalysed by L-rhamnose isomerase / sugar isomerase: UNDYM_2665.

Modules complete in this genome:
  GDP-6-deoxy-Tal biosynthesis, GDP-Man => GDP-6-deoxy-Tal (M01019)
